One subsystem of blankName (saracardoso/Metabolic_Models), a genome-scale metabolic model of Homo sapiens: 53 reactions and 40 genes.

1. MAR04681, EC 4.1.1.28
   H+ + phenylalanine -> CO2 + phenethylamine  (cytosol)
   Genes: DDC Closed in the default model.

2. MAR04682, EC 1.4.3.4, 1.4.3.21
   H2O + O2 + phenethylamine -> H+ + H2O2 + NH3 + phenylacetaldehyde  (cytosol)
   Genes: AOC1 or MAOB or AOC3 or AOC2 or MAOA Closed in the default model.

3. MAR04683, EC 1.2.1.5, 1.2.1.39
   H2O + NAD+ + phenylacetaldehyde -> 2 H+ + NADH + phenylacetate  (cytosol)
   Genes: ALDH3B1 or ALDH3A1 or ALDH3B2 or ALDH1A3
   Evidence: PMID 15230339 Closed in the default model.

4. MAR04686, EC 1.2.1.5
   2 H+ + NADPH + phenylacetate -> H2O + NADP+ + phenylacetaldehyde  (cytosol)
   Genes: ALDH3B1 or ALDH3A1 or ALDH3B2 or ALDH1A3
   Evidence: PMID 17379813, 18621017 Closed in the default model.

5. Formation of Tyraminium
   H+ + NADPH + O2 + phenethylamine -> H2O + NADP+ + tyramine  (cytosol)
   Evidence: PMID 23683503 Closed in the default model.

6. MAR08535, EC 2.8.2.1
   PAPS + tyramine -> H+ + PAP + tyramine-O-sulfate  (cytosol)
   Genes: SULT1A1 or SULT1A2 or SULT1A4 or SULT1A3 Closed in the default model.

7. Formation of Dopamine
   H+ + NADPH + O2 + tyramine -> dopamine + H2O + NADP+  (cytosol)
   Evidence: PMID 23683503 Closed in the default model.

8. MAR07689, EC 2.8.2.1
   dopamine + PAPS -> dopamine-3-O-sulfate + H+ + PAP  (cytosol)
   Genes: SULT1A1 or SULT1A2 or SULT1A4 or SULT1A3

9. Dopamine 4-O-Sulfotransferase, EC 2.8.2.1
   dopamine + PAPS -> H+ + PAP + Dopamine 4-O-Sulphate  (cytosol)
   Genes: SULT1A1 or SULT1A3
   Evidence: PMID 23683503

10. Dopamine 4-O-Glucuronidation, EC 2.4.1.17
   dopamine + UDP-glucuronate -> H+ + UDP + Dopamine-4-O-Glucuronide  (cytosol)
   Genes: (CHPF and CHSY1) or CSGALNACT1 or CSGALNACT2 or CHSY3
   Evidence: PMID 19116261

11. Dopamine 3-O-Glucuronidation, EC 2.4.1.17
   dopamine + UDP-glucuronate -> H+ + UDP + Dopamine-3-O-Glucuronide  (cytosol)
   Genes: (CHPF and CHSY1) or CSGALNACT1 or CSGALNACT2 or CHSY3
   Evidence: PMID 23683503

12. Tyrosinase: Dopamine Oxidation, EC 1.14.18.1
   2 dopamine + O2 -> 2 dopamine-O-quinone + 2 H2O  (cytosol)
   Genes: TYR
   Evidence: PMID 10563835

13. Dopamine-O-Quinone Cysteine Addition
   cysteine + dopamine-O-quinone -> 5-S-Cysteinyldopamine  (cytosol)
   Evidence: PMID 9952424 Closed in the default model.

14. MAR04702, EC 4.1.1.-
   homogentisate + NADPH + O2 -> CO2 + gentisate aldehyde + H2O + NADP+  (cytosol)

15. MAR04703, EC 1.2.1.29
   gentisate aldehyde + H2O + NAD+ -> 2,5-dihydroxybenzoate + 2 H+ + NADH  (cytosol)
   Genes: AOX1
   Evidence: PMID 11569919, 16143537 Closed in the default model.

16. MAR04704, EC 1.2.3.1
   gentisate aldehyde + H2O + O2 -> 2,5-dihydroxybenzoate + H+ + H2O2  (cytosol)
   Genes: AOX1
   Evidence: PMID 11569919, 16143537

17. MAR07701, EC 1.11.1.-, 1.6.3.1
   H+ + NADPH + O2 -> H2O2 + NADP+  (cytosol)
   Genes: DUOX1 or DUOX2 Closed in the default model.

18. MAR08094
   noradrenaline + PAPS -> H+ + norepinephrine sulfate + PAP  (cytosol)
   Genes: SULT1A3

19. MAR08529, EC 1.4.3.6, 1.4.3.21, 1.4.3.22
   H2O + methylamine + O2 -> formaldehyde + H+ + H2O2 + NH3  (cytosol)
   Genes: AOC1 or AOC3 or AOC2 Closed in the default model.

20. MAR03935, EC 4.4.1.22
   formaldehyde + GSH <-> hydroxymethylglutathione  (cytosol)
   Genes: HMGCL

21. MAR08530, EC 1.1.1.1
   formaldehyde + GSH + NAD+ <-> formylglutathione + H+ + NADH  (cytosol)
   Genes: ADHFE1 or ADH6 or ADH1A or ADH7 or ADH1B or ADH5 or ADH4 or ADH1C

22. MAR08534, EC 2.8.2.1
   PAPS + triiodothyronine -> 3,5,3-triiodothyronine-4-sulfate + H+ + PAP  (cytosol)
   Genes: SULT1A1 or SULT1A2 or SULT1A4 or SULT1A3 Closed in the default model.

23. MAR08537, EC 1.14.16.2
   O2 + tetrahydrobiopterin + tyrosine -> 4alpha-hydroxytetrahydrobiopterin + L-dopa  (cytosol)
   Genes: TH Closed in the default model.

24. MAR08542, EC 1.14.18.1
   2 L-dopa + O2 -> 2 H2O + 2 L-dopaquinone  (cytosol)
   Genes: TYR

25. MAR08541, EC 1.14.18.1
   O2 + 2 tyrosine -> 2 L-dopa  (cytosol)
   Genes: TYR Closed in the default model.

26. Methylamine Oxidase, EC 1.4.3.6
   H2O + methylamine + O2 -> formaldehyde + H2O2 + NH4+  (cytosol)
   Genes: AOC1 or AOC3 or AOC2
   Evidence: PMID 11136547, 14715500, 9131641 Closed in the default model.

27. Acetylation of Tyrosine, EC 2.3.1.1
   acetyl-CoA + tyrosine -> CoA + H+ + N-Acetyl-Tyrosine  (mitochondria)
   Evidence: PMID 7705801, 2507878, 11005799 Closed in the default model.

28. Alternative Route for Formation of Succinylacetone, from Fumarylacetoacetate
   fumarylacetoacetate + H+ + NADH -> NAD+ + Succinyl-Acetoacetate  (cytosol)
   Evidence: PMID 270706, 8790725, 12052898, 16448836, 7246125, 8776026 Closed in the default model.

29. Alternative Route for Formation of Succinylacetone, from Succinyl-Acetoacetate
   H+ + Succinyl-Acetoacetate -> CO2 + Succinylacetone  (cytosol)
   Evidence: PMID 270706, 8790725, 12052898, 16448836, 7246125, 8776026

30. Alternative Route for Formation of Succinylacetone, from Maleylacetoacetate
   4-maleylacetoacetate + H+ + NADH -> NAD+ + Succinyl-Acetoacetate  (cytosol)
   Evidence: PMID 270706, 8790725, 12052898, 16448836, 7246125, 8776026

31. Formation of Vanilpyruvic Acid from Vanilalanine, EC 2.6.1.2
   3-O-methyldopa + AKG -> glutamate + Vanilpyruvic Acid  (cytosol)
   Genes: GPT2 or GPT Closed in the default model.

32. Formation of Vanil-Lactate
   H+ + NADH + Vanilpyruvic Acid -> NAD+ + Vanil-Lactate  (cytosol) Closed in the default model.

33. Acetylation of 3-Methoxy-Tyrosine
   acetyl-CoA + 3-O-methyldopa -> CoA + H+ + N-Acetylvanilalanine  (mitochondria) Closed in the default model.

34. 3, 4-Dihydroxyphenylethanol:NADP+ Reductase, EC 1.1.1.2
   3,4-dihydroxyphenylacetaldehyde + H+ + NADPH -> NADP+ + 3,4-Dihydroxyphenylethanol  (cytosol)
   Genes: AKR1A1
   Evidence: PMID 10797558

35. Gamma-Glutamyltransferase, EC 2.3.2.2
   H2O + 5-S-glutathionyl-L-dopa -> glutamate + 5-S-Cysteinylglycine Dopa  (extracellular)
   Genes: GGT5
   Evidence: PMID 9195564 Closed in the default model.

36. Cysteinylglycine Dipeptidase
   H2O + 5-S-Cysteinylglycine Dopa -> glycine + 5-S-cysteinyldopa  (extracellular)
   Evidence: PMID 9195564 Closed in the default model.

37. MAR04685, EC 1.2.1.5, 1.2.1.39
   H2O + NAD+ + phenylacetaldehyde -> 2 H+ + NADH + phenylacetate  (mitochondria)
   Genes: ALDH3B1 or ALDH3A1 or ALDH3B2 or ALDH1A3
   Evidence: PMID 15230339 Closed in the default model.

38. MAR04687, EC 1.2.1.5
   2 H+ + NADPH + phenylacetate -> H2O + NADP+ + phenylacetaldehyde  (mitochondria)
   Genes: ALDH3B1 or ALDH3A1 or ALDH3B2 or ALDH1A3
   Evidence: PMID 17379813, 18621017 Closed in the default model.

39. MAR06988, EC 1.11.1.8
   2 H+ + H2O2 + 2 iodide -> 2 H2O + iodine  (cytosol)
   Genes: TPO

40. MAR08543, EC 1.11.1.8
   3-iodo-L-tyrosine + iodine -> 3,5-diiodo-L-tyrosine + H+ + iodide  (cytosol)
   Genes: TPO

41. MAR08544, EC 1.11.1.8
   iodine + tyrosine -> 3-iodo-L-tyrosine + H+ + iodide  (cytosol)
   Genes: TPO

42. MAR08533, EC 1.14.18.1
   2 2-carboxy-2,3-dihydro-5,6-dihydroxyindole + O2 -> 2 H2O + 2 L-dopachrome  (cytosol)
   Genes: TYR Closed in the default model.

43. MAR09733
   H+ + L-dopachrome -> CO2 + 5,6-dihydroxyindole  (cytosol) Closed in the default model.

44. MAR09734, EC 1.14.18.1
   O2 + 2 5,6-dihydroxyindole -> 2 H2O + 2 indole-5,6-quinone  (cytosol)
   Genes: TYR Closed in the default model.

45. MAR08540
   5,6-dihydroxyindole-2-carboxylate + O2 + indole-5,6-quinone -> H2O + eumelanin  (cytosol) Closed in the default model.

46. RE3198C
   H+ + L-dopachrome + NADH -> 2-carboxy-2,3-dihydro-5,6-dihydroxyindole + NAD+  (cytosol)
   Evidence: PMID 11744399 Closed in the default model.

47. L-Dopachrome Decarboxylation
   H+ + L-dopachrome -> CO2 + dopaminochrome  (cytosol)
   Evidence: PMID 23683503 Closed in the default model.

48. 2, 3-Dihydro-1H-Indole-5, 6-Dione Tautomerization
   2,3-Dihydro-1H-Indole-5,6-Dione <-> dopaminochrome  (cytosol)

49. Tyrosinase: 5, 6-Dihydroxyindole Oxygen Oxidoreductase, EC 1.14.18.1
   2 dopaminochrome + O2 -> 2 H2O + 2 indole-5,6-quinone  (cytosol)
   Genes: TYR
   Evidence: PMID 24548101 Closed in the default model.

50. Leukoaminochrome Autoxidation
   leukoaminochrome + O2 -> H2O2 + 2,3-Dihydro-1H-Indole-5,6-Dione  (cytosol)
   Evidence: PMID 22966478

51. Dt-Diaphorase: NADP Quinone Oxireductase
   H+ + NADPH + 2,3-Dihydro-1H-Indole-5,6-Dione -> leukoaminochrome + NADP+  (cytosol)
   Genes: NQO1
   Evidence: PMID 22966478 Closed in the default model.

52. Dt-Diaphorase: NAD Quinone Oxireductase
   H+ + NADH + 2,3-Dihydro-1H-Indole-5,6-Dione -> leukoaminochrome + NAD+  (cytosol)
   Genes: NQO1
   Evidence: PMID 22966478 Closed in the default model.

53. 2, 3-Dihydro-1H-Indole-5, 6-Dione Glutathione Conjugation, EC 2.5.1.18
   GSH + 2,3-Dihydro-1H-Indole-5,6-Dione -> 4-S-Glutathionyl-5,6-Dihydroxyindoline  (cytosol)
   Genes: GSTM2
   Evidence: PMID 24548101 Closed in the default model.

Genes: HMGCL, DDC, AOC1, MAOB, AOC3, AOC2, MAOA, ALDH3B1, ALDH3A1, ALDH3B2, ALDH1A3, AOX1, TPO, SULT1A1, SULT1A2, SULT1A4, SULT1A3, DUOX1, DUOX2, ADHFE1, ADH6, ADH1A, ADH7, ADH1B, ADH5, ADH4, ADH1C, TYR, TH, GPT2, GPT, CHPF, CHSY1, CSGALNACT1, CSGALNACT2, CHSY3, AKR1A1, GGT5, NQO1, GSTM2

Subsystem: Tyrosine metabolism